One subsystem of iOSDD (erolkavvas/iEK1011_materials), a genome-scale metabolic model of Mycobacterium tuberculosis H37Rv: 15 reactions and 16 genes.

1. Aspartate kinase, EC 2.7.2.4
   ATP C10H12N5O13P3 + asp-L ⇌ ADP C10H12N5O10P2 + 4-Phospho-L-aspartate  (cytosol)
   Genes: ask

2. Aspartate-semialdehyde dehydrogenase, EC 1.2.1.11
   Phosphate + NADP+ + L-Aspartate 4-semialdehyde ⇌ H+ + NADPH + 4-Phospho-L-aspartate  (cytosol)
   Genes: asd

3. GCC2, EC 2.1.2.10
   5,6,7,8-Tetrahydrofolate + S aminomethyldihydrolipoamide C9H21N2OS2 → Ammonium + Dihydrolipoamide C8H17NOS2 + 5,10-Methylenetetrahydrofolate  (cytosol)
   Genes: gcvT

4. Glycerate kinase, EC 2.7.1.31
   ATP C10H12N5O13P3 + (R)-Glycerate → H+ + ADP C10H12N5O10P2 + 3-Phospho-D-glycerate  (cytosol)
   Genes: Rv2205c

5. Phosphoglycerate dehydrogenase, EC 1.1.1.95
   NAD+ + 3-Phospho-D-glycerate → H+ + NADH + 3-Phosphohydroxypyruvate  (cytosol)
   Genes: serA2 or serA1

6. Phosphoserine transaminase, EC 2.6.1.52
   glu-L + 3-Phosphohydroxypyruvate → 2-Oxoglutarate + pser-L  (cytosol)
   Genes: serC

7. Phosphoserine phosphatase (L-serine), EC 3.1.3.3
   H2O + pser-L → Phosphate + ser-L  (cytosol)
   Genes: serB1 or serB2

8. GHMT2
   5,6,7,8-Tetrahydrofolate + ser-L → H2O + Glycine + 5,10-Methylenetetrahydrofolate  (cytosol)
   Genes: glyA1 or glyA2

9. Glycine-cleavage complex, EC 1.4.4.2
   H+ + Glycine + Lipoylprotein S2X → CO2 + S Aminomethyldihydrolipoylprotein CH6NS2X  (cytosol)
   Genes: gcvB

10. Glycine cleavage complex, EC 2.1.2.10
   5,6,7,8-Tetrahydrofolate + S Aminomethyldihydrolipoylprotein CH6NS2X → Ammonium + 5,10-Methylenetetrahydrofolate + Dihydrolipolprotein H2S2X  (cytosol)
   Genes: gcvT

11. HSDx
   NAD+ + hom-L ⇌ H+ + NADH + L-Aspartate 4-semialdehyde  (cytosol)
   Genes: thrA

12. Homoserine dehydrogenase (NADPH), EC 1.1.1.3
   NADP+ + hom-L ⇌ H+ + NADPH + L-Aspartate 4-semialdehyde  (cytosol)
   Genes: thrA

13. Homoserine kinase, EC 2.7.1.39
   ATP C10H12N5O13P3 + hom-L → H+ + ADP C10H12N5O10P2 + O-Phospho-L-homoserine  (cytosol)
   Genes: thrB

14. Threonine synthase, EC 4.2.3.1
   H2O + O-Phospho-L-homoserine → Phosphate + thr-L  (cytosol)
   Genes: thrC

15. D-serine deaminase, EC 4.3.1.18
   ser-D → Pyruvate + Ammonium  (cytosol)
   Genes: sdaA

Subsystem: Glycine Serine and Threonine Metabolism